Pyruvate metabolism in an organism or community that the file does not name
Subsystem of JB_bin_11_pep (JianfengLiu1/Biohydrogen_GEMs_iMeta), a genome-scale metabolic model of an organism or community that the file does not name. It holds 9 reactions and 8 genes.
The model file names no subsystems; reactions are grouped by the subsystem or pathway that their identifiers have in BiGG, VMH, KEGG or MetaCyc, so a group may be only a fragment of its pathway.

- Acetate + ATP ⇌ Acetyl phosphate + ADP in the cytosol. Acetate kinase (EC 2.7.2.1, 2.7.2.15), encoded by JB_bin_11_GM001686. Rhea 11352, 11353; KEGG R00315; MetaNetX MNXR95269.
- Acetyl-CoA + Phosphate ⇌ Acetyl phosphate + CoA in the cytosol. Phosphotransacetylase (EC 2.3.1.8), encoded by JB_bin_11_GM001688. Rhea 19521, 19522; KEGG R00230; MetaNetX MNXR103319.
- Hydroxy ethyl Thiamin diphosphate + Lipoamide ⇌ S-Acetyldihydrolipoamide + Thiamine diphosphate in the cytosol. 2-alpha-Hydroxyethylthiamine diphosphate lipoamide, encoded by JB_bin_11_GM002185.
- Acetol cytosol + H+ + NADPH → (S)-Propane-1,2-diol + NADP+ in the cytosol. Aldose reductase (acetol), no gene assigned. MetaNetX MNXR95789.
- D-Lactate + NAD+ ⇌ H+ + NADH + Pyruvate in the cytosol. D-lactate dehydrogenase (EC 1.1.1.28), encoded by JB_bin_11_GM002272. Rhea 16369, 16370; KEGG R00704; MetaNetX MNXR101037.
- CoA + Pyruvate → Acetyl-CoA + Formate in the cytosol. Pyruvate formate lyase (EC 2.3.1.54), encoded by JB_bin_11_GM002759. Rhea 11844, 11845; KEGG R00212; MetaNetX MNXR102514.
- CoA + Flavodoxin (oxidized) - obsolete + H+ + Pyruvate → Acetyl-CoA + CO2 + Flavodoxin (reduced) - obsolete in the cytosol. Pyruvate flavodoxin oxidoreductase (EC 1.2.7.-, 1.2.7.1), encoded by JB_bin_11_GM002564. KEGG R10866; MetaNetX MNXR102515.
- ATP [cytosol] + H2O [cytosol] + Sodium [cytosol] → ADP [cytosol] + H+ [cytosol] + Sodium [extracellular space] + Phosphate [cytosol]. Sodium transport out via ABC system (EC 3.6.3.15, 3.6.3.7), encoded by JB_bin_11_GM000106. Rhea 14633, 14634; MetaNetX MNXR101802.
- H+ + Oxaloacetate → CO2 + Pyruvate in the cytosol. Oxaloacetate decarboxylase (EC 1.1.1.38, 1.1.1.40, 4.1.1.3), encoded by JB_bin_11_GM000215. Rhea 15641, 15642; KEGG R00217; MetaNetX MNXR102097.

Genes: JB_bin_11_GM001686, JB_bin_11_GM002185, JB_bin_11_GM002272, JB_bin_11_GM000106, JB_bin_11_GM000215, JB_bin_11_GM002759, JB_bin_11_GM002564, JB_bin_11_GM001688